AGORA2 Streptococcus mutans TCI 294: Aminosugar metabolism
Organism: Streptococcus mutans TCI 294
12 reactions and 20 genes.

- N-acetyl-D-glucosamine + ATP -> N-acetyl-D-glucosamine 6-phosphate(2-) + ADP + H+ in the cytosol. N-Acetylglucosamine Kinase (EC 2.7.1.59), no gene assigned.
- N-acetyl-D-glucosamine 6-phosphate(2-) <-> N-Acetyl-D-glucosamine 1-phosphate in the cytosol. Phosphoacetylglucosamine Mutase (EC 5.4.2.3), encoded by KCE_RS0105560 or WP_002263210.1.
- N-Acetyl-D-glucosamine 1-phosphate + H+ + UTP -> Diphosphate + UDP-N-acetyl-alpha-D-glucosamine(2-) in the cytosol. UDP-N-Acetylglucosamine Diphosphorylase (EC 2.7.7.23), encoded by (KCE_RS0107315 and KCE_RS0107315) or (I6L88_RS02030 or KCE_RS0106875).
- UDP-N-acetyl-alpha-D-glucosamine(2-) <-> UDP-N-acetyl-D-mannosamine in the cytosol. UDP-N-acetylglucosamine 2-epimerase (EC 5.1.3.14), encoded by wecB or KCE_RS0106400.
- UDP-N-acetyl-D-mannosamine + Undecaprenyl diphospho N-acetyl-glucosamine <-> N-Acetyl-beta-D-mannosaminyl-1,4-N-acetyl-D- glucosaminyldiphosphoundecaprenol + H+ + UDP in the cytosol. beta-1,4-N-acetylmannosaminyltransferase (EC 2.4.1.187), no gene assigned.
- H2O + UDP-N-acetyl-alpha-D-glucosamine(2-) <-> N-acetyl-D-mannosamine + H+ + UDP in the cytosol. UDP-N-acetyl-D-glucosamine 2-epimerase (Hydrolysis) (EC 3.2.1.183, 5.1.3.14, 5.1.3.7), encoded by wecB or KCE_RS0106400.
- UDP-N-acetyl-alpha-D-glucosamine(2-) <-> UDP-N-acetyl-D-galactosamine(2-) in the cytosol. UDP-N-Acetylglucosamine 4-Epimerase (EC 5.1.3.7), encoded by WP_002262881.1 or KCE_RS0109205 or KCE_RS0104000.
- Phosphoenolpyruvate + UDP-N-acetyl-alpha-D-glucosamine(2-) <-> phosphate + UDP-N-acetyl-3-O-(1-carboxyvinyl)-D-glucosamine in the cytosol. UDP-N-acetylglucosamine 1-carboxyvinyltransferase (EC 2.5.1.7), encoded by murA or KCE_RS0106810 or KCE_RS0107025 or WP_002266964.1.
- N-acetyl-D-glucosamine 6-phosphate(2-) + H2O -> Acetate + D-Glucosamine 6-phosphate in the cytosol. N-Acetylglucosamine-6-Phosphate Deacetylase (EC 3.5.1.25), encoded by WP_019312492.1 or KCE_RS0101965.
- D-Glucosamine 6-phosphate + H2O -> D-Fructose 6-phosphate + Ammonium in the cytosol. Glucosamine-6-Phosphate Deaminase (EC 3.5.99.6), encoded by nagB or KCE_RS0102865.
- D-Fructose 6-phosphate + L-glutamine -> D-Glucosamine 6-phosphate + L-glutamate in the cytosol. Glutamine-Fructose-6-Phosphate Transaminase (EC 2.6.1.16), encoded by KCE_RS0105355 or KCE_RS0108160.
- UDP-glucosamine <-> UDP-galactosamine in the cytosol. UDPglucosamine 4-epimerase, encoded by KCE_RS0104000 or WP_002262881.1 or KCE_RS0109205.

Genes: KCE_RS0105560, WP_002263210.1, WP_019312492.1, KCE_RS0101965, KCE_RS0104000, WP_002262881.1, KCE_RS0109205, nagB, KCE_RS0102865, KCE_RS0105355, KCE_RS0108160, wecB, KCE_RS0106400, murA, KCE_RS0106810, KCE_RS0107025, WP_002266964.1, KCE_RS0107315, I6L88_RS02030, KCE_RS0106875